# Atrazine degradation - Paenibacillus sp. JNUCC32
KEGG pathway pajn00791
Organism: Paenibacillus sp. JNUCC32 (Prokaryotes > Bacteria > Bacilli > Paenibacillus)
Genes are placed on KEGG's reference pathway by orthology. The organism may not use every step.
Only part of this genome's gene assignments is listed here.
Class: Metabolism > Xenobiotics biodegradation and metabolism

Reactions:
Urea => CO2. Urea + H2O <=> CO2 + 2 Ammonia (R00131, EC 3.5.1.5). Catalysed by urease subunit alpha: ureC (JNUCC32_10555); urease subunit gamma/beta: ureA (JNUCC32_10550).
Urea => HCO3-. Urea + 2 H2O <=> HCO3- + 2 Ammonia (R13420, EC 3.5.1.5). Catalysed by urease subunit alpha: ureC; urease subunit gamma/beta: ureA.
